40324.967 (emmamglass/ProbioticsAndWomensHealth): Xylene degradation
Organism: Stenotrophomonas maltophilia
5 reactions and 2 genes.
The model file names no subsystems; reactions are grouped by the subsystem or pathway that their identifiers have in BiGG, VMH, KEGG or MetaCyc, so a group may be only a fragment of its pathway.
Gene identifiers with a prefix, such as byi:BYI23_B008580, appear to be sequence matches in KEGG and can belong to other species.

1. 2-Hydroxy-5-Methyl-Cis,Cis-Muconate 2-Oxo-5-Methyl-Cis-Muconate Isomerase, EC 5.3.2.-
   2-Hydroxy-5-methyl-cis,cis-muconate <=> 2-Oxo-5-methyl-cis-muconate  (cytosol)
   Genes: byi:BYI23_B008580

2. rxn03603, EC 1.14.12.-
   Toluate + NADPH + O2 + H+ => 4-Methylcyclohexa-3,5-diene-1,2-cis-diol-1-carboxylic acid + NADP  (cytosol)
   Genes: hoh:Hoch_5279

3. rxn03728, EC 1.14.12.-
   o-Toluate + NADH + O2 + H+ => 1,2-Dihydroxy-6-methylcyclohexa-3,5-dienecarboxylate + NAD  (cytosol)
   Genes: hoh:Hoch_5279

4. benzoate 1,2-dioxygenase, EC 1.14.12.-
   NADH + O2 + H+ + Toluate => 4-Methylcyclohexa-3,5-diene-1,2-cis-diol-1-carboxylic acid + NAD  (cytosol)
   Genes: hoh:Hoch_5279

5. benzoate 1,2-dioxygenase, EC 1.14.12.-
   m-toluate + NADH + O2 + H+ => 1,2-Dihydroxy-3-methylcyclohexa-3,5-dienecarboxylate + NAD  (cytosol)
   Genes: hoh:Hoch_5279

Genes: byi:BYI23_B008580, hoh:Hoch_5279